One subsystem of AGORA2 Yersinia enterocolitica subsp enterocolitica WA 314, a genome-scale metabolic model of Yersinia enterocolitica subsp enterocolitica WA 314, version 2.01: 21 reactions and 28 genes.

1. ATP phosphoribosyltransferase, EC 2.4.2.17
   ATP + 5-Phospho-alpha-D-ribose 1-diphosphate => Diphosphate + 1-(5-Phosphoribosyl)-ATP  (cytosol)
   Genes: 1194086.3.836_1.peg

2. phosphoribosyl-ATP pyrophosphatase, EC 3.6.1.31
   H2O + 1-(5-Phosphoribosyl)-ATP => H+ + Diphosphate + 1-(5-Phosphoribosyl)-AMP  (cytosol)
   Genes: 1194086.3.829_5_4.peg

3. phosphoribosyl-AMP cyclohydrolase, EC 3.5.4.19
   H2O + 1-(5-Phosphoribosyl)-AMP => 1-(5-Phosphoribosyl)-5-[(5-phosphoribosylamino)methylideneamino]imidazole-4-carboxamide  (cytosol)
   Genes: 1194086.3.829_5_4.peg

4. 1-(5-phosphoribosyl)-5-[(5-phosphoribosylamino)methylideneamino)imidazole-4-carboxamide isomerase, EC 5.3.1.16
   1-(5-Phosphoribosyl)-5-[(5-phosphoribosylamino)methylideneamino]imidazole-4-carboxamide <=> 5-[(5-phospho-1-deoxyribulos-1-ylamino)methylideneamino]-1-(5-phosphoribosyl)imidazole-4-carboxamide  (cytosol)
   Genes: 1194086.3.831_6.peg

5. Imidazole-glycerol-3-phosphate synthase, EC 2.4.2.-
   L-glutamine + 5-[(5-phospho-1-deoxyribulos-1-ylamino)methylideneamino]-1-(5-phosphoribosyl)imidazole-4-carboxamide => 5-Amino-1-(5-Phospho-D-ribosyl)imidazole-4-carboxamide + D-erythro-1-(Imidazol-4-yl)glycerol 3-phosphate + L-glutamate + H+  (cytosol)
   Genes: 1194086.3.832_7.peg

6. imidazoleglycerol-phosphate dehydratase, EC 4.2.1.19
   D-erythro-1-(Imidazol-4-yl)glycerol 3-phosphate => H2O + 3-(Imidazol-4-yl)-2-oxopropyl phosphate  (cytosol)
   Genes: 1194086.3.833_11_8.peg

7. Histidinol-phosphate aminotransferase (EC 2.6.1.9)
   2-Oxoglutarate + L-Histidinol phosphate <=> L-glutamate + 3-(Imidazol-4-yl)-2-oxopropyl phosphate  (cytosol)
   Genes: 1194086.3.269_9.peg or 1194086.3.834_9.peg

8. histidinol-phosphatase, EC 3.1.3.15
   H2O + L-Histidinol phosphate => L-Histidinol + phosphate  (cytosol)
   Genes: 1194086.3.833_11_8.peg

9. histidinol dehydrogenase, EC 1.1.1.23
   H2O + L-Histidinol + 2 NAD+ => 3 H+ + L-histidine + 2 NADH  (cytosol)
   Genes: 1194086.3.835_15.peg

10. Histidase, EC 4.3.1.3
   L-histidine => Ammonium + Urocanate  (cytosol)
   Genes: YWA314_RS17565 or WP_005174947.1 or YWA314_RS03650 or WP_005167859.1

11. Urocanase, EC 4.2.1.49
   H2O + Urocanate => 4-Imidazolone-5-propanoate  (cytosol)
   Genes: YWA314_RS03645 or WP_005174950.1

12. Imidazolonepropionase, EC 3.5.2.7
   4-Imidazolone-5-propanoate + H2O => N-Formimidoyl-L-glutamate + H+  (cytosol)
   Genes: YWA314_RS14735 or WP_005169050.1

13. formimidoylglutamase, EC 3.5.3.8
   N-Formimidoyl-L-glutamate + H2O + H+ => Formamide + L-glutamate  (cytosol)
   Genes: YWA314_RS01845

14. N-Formimino-L-glutamate iminohydrolase, EC 3.5.3.8
   N-Formimidoyl-L-glutamate + H2O + H+ <=> N-Formyl-L-glutamate + Ammonium  (cytosol)
   Genes: YWA314_RS14725

15. Nforglu[c] amidohydrolase irreversible
   H2O + N-Formyl-L-glutamate => Formate + L-glutamate  (cytosol)
   Genes: YWA314_RS14740 or WP_005169047.1

16. N-Formyl-L-aspartate amidohydrolase
   H2O + N-Formyl-L-aspartate <=> L-aspartate + Formate  (cytosol)
   Genes: YWA314_RS14165

17. Histidine Decarboxylase, EC 4.1.1.22, 4.1.1.28
   H+ + L-histidine => CO2 + Histamine  (cytosol)
   Genes: YWA314_RS01510 or WP_005175825.1

18. L-histidinol:NAD+ oxidoreductase
   L-Histidinol + NAD+ <=> H+ + L-Histidinal + NADH  (cytosol)
   Genes: (YWA314_RS16245 or WP_005168375.1) or (WP_005168375.1 or YWA314_RS16245)

19. L-histidinal:NAD+ oxidoreductase
   H2O + L-Histidinal + NAD+ => 2 H+ + L-histidine + NADH  (cytosol)
   Genes: (YWA314_RS16245 or WP_005168375.1) or (YWA314_RS16245 or WP_005168375.1)

20. Imidazole Acetaldeyde Dehydrogenase, EC 1.2.1.3
   H2O + imidazole-4-acetaldehyde + NAD+ => 2 H+ + imidazol-4-ylacetate + NADH  (cytosol)
   Genes: WP_005174808.1 or WP_005162909.1

21. iad[c] amidohydrolase, EC 3.5.1.4
   H2O + Indole-3-acetamide => indole-3-acetate + Ammonium  (cytosol)
   Genes: YWA314_RS18590

Genes: 1194086.3.836_1.peg, YWA314_RS01845, YWA314_RS17565, WP_005174947.1, YWA314_RS03650, WP_005167859.1, YWA314_RS01510, WP_005175825.1, 1194086.3.835_15.peg, YWA314_RS16245, WP_005168375.1, 1194086.3.833_11_8.peg, 1194086.3.269_9.peg, 1194086.3.834_9.peg, 1194086.3.832_7.peg, WP_005174808.1, WP_005162909.1, YWA314_RS18590, YWA314_RS14735, WP_005169050.1, YWA314_RS14165, YWA314_RS14725, YWA314_RS14740, WP_005169047.1, 1194086.3.829_5_4.peg, 1194086.3.831_6.peg, YWA314_RS03645, WP_005174950.1

Subsystem: Histidine metabolism